# Nitrotoluene degradation - Azoarcus sp. KH32C
KEGG pathway aza00633
Organism: Azoarcus sp. KH32C (Prokaryotes > Bacteria > Betaproteobacteria > Azoarcus)
Derived from the reference map by orthology, which does not show that the pathway is active here.
Class: Metabolism > Xenobiotics biodegradation and metabolism

Reactions:
  Trinitrotoluene => 4-Hydroxylamino-2,6-dinitrotoluene. Trinitrotoluene + 2 NADPH + 2 H+ <=> 4-Hydroxylamino-2,6-dinitrotoluene + 2 NADP+ + H2O (R08014, EC 1.-.-.-). Catalysed by N-ethylmaleimide reductase: AZKH_2701, AZKH_p0160.
  2,4-Diamino-6-nitrotoluene <=> 2,4-Diamino-6-hydroxylaminotoluene (R08034, EC 1.12.99.6). Catalysed by anaerobic carbon-monoxide dehydrogenase iron sulfur subunit: iron-sulfur cluster-binding protein (AZKH_1615); hydrogenase large subunit: hupL (AZKH_3800); hydrogenase small subunit: hupS (AZKH_3803); uptake hydrogenase small subunit: hoxB (AZKH_3786); uptake hydrogenase large subunit: hoxC (AZKH_3785), AZKH_3796.
  Trinitrotoluene => 4-Hydroxylamino-2,6-dinitrotoluene. Trinitrotoluene + 2 NADH + 2 H+ <=> 4-Hydroxylamino-2,6-dinitrotoluene + 2 NAD+ + H2O (R08017, EC 1.-.-.-). Catalysed by N-ethylmaleimide reductase: AZKH_2701, AZKH_p0160.
  Trinitrotoluene => 2-Hydroxylamino-4,6-dinitrotoluene. Trinitrotoluene + 2 NADH + 2 H+ <=> 2-Hydroxylamino-4,6-dinitrotoluene + 2 NAD+ + H2O (R08042, EC 1.-.-.-). Catalysed by N-ethylmaleimide reductase: AZKH_2701, AZKH_p0160.
  2,4-Dinitrotoluene => 4-Methyl-5-nitrocatechol. 2,4-Dinitrotoluene + NADH + Oxygen + H+ <=> 4-Methyl-5-nitrocatechol + NAD+ + Nitrite (R09233, EC 1.14.12.24). Catalysed by naphthalene 1,2-dioxygenase ferredoxin component: AZKH_1938.
